One subsystem of Lactobacillus salivarius CECT 5713 (Tjmoutinho/Lactobacillus), a genome-scale metabolic model of Ligilactobacillus salivarius CECT 5713: 15 reactions and 18 genes.
The model file names no subsystems; reactions are grouped by the subsystem or pathway that their identifiers have in BiGG, VMH, KEGG or MetaCyc, so a group may be only a fragment of its pathway.

1. beta-D-Glucose:NAD+ 1-oxoreductase, EC 1.1.1.118, 1.1.1.47
   NAD + beta-D-Glucose <-> NADH + H+ + Gluconolactone  (cytosol)
   Genes: 712961_._3_._peg_._1639 or 712961_._3_._peg_._1639

2. beta-D-Glucose:NADP+ 1-oxoreductase, EC 1.1.1.119, 1.1.1.47
   NADP + beta-D-Glucose <-> NADPH + H+ + Gluconolactone  (cytosol)
   Genes: 712961_._3_._peg_._1639 or 712961_._3_._peg_._1639

3. ATP:D-ribose 5-phosphotransferase, EC 2.7.1.15
   ATP + D-Ribose <-> ADP + H+ + ribose-5-phosphate  (cytosol)
   Genes: 712961_._3_._peg_._131

4. ATP:D-ribose-5-phosphate diphosphotransferase, EC 2.7.6.1
   ATP + ribose-5-phosphate <-> AMP + H+ + PRPP  (cytosol)
   Genes: 712961_._3_._peg_._1408 or 712961_._3_._peg_._1818

5. Sedoheptulose-7-phosphate:D-glyceraldehyde-3-phosphate glycolaldehyde transferase, EC 2.2.1.1
   Glyceraldehyde3-phosphate + Sedoheptulose7-phosphate <-> ribose-5-phosphate + D-Xylulose5-phosphate  (cytosol)
   Genes: 712961_._3_._peg_._1998

6. D-Ribose 1,5-phosphomutase, EC 5.4.2.2, 5.4.2.7
   Ribose 1-phosphate <-> ribose-5-phosphate  (cytosol)
   Genes: 712961_._3_._peg_._1022

7. D-Ribulose-5-phosphate 3-epimerase, EC 5.1.3.1
   D-Ribulose5-phosphate <-> D-Xylulose5-phosphate  (cytosol)
   Genes: (712961_._3_._peg_._2000 or 712961_._3_._peg_._2092) or 712961_._3_._peg_._1366

8. D-Xylulose 5-phosphate D-glyceraldehyde-3-phosphate-lyase (adding phosphate; acetyl-phosphate-forming), EC 4.1.2.22, 4.1.2.9
   Phosphate + D-Xylulose5-phosphate -> H2O + Glyceraldehyde3-phosphate + Acetylphosphate  (cytosol)
   Genes: 712961_._3_._peg_._1286 or 712961_._3_._peg_._2007

9. sedoheptulose-7-phosphate:D-glyceraldehyde-3-phosphate glyceronetransferase, EC 2.2.1.2
   Glyceraldehyde3-phosphate + Sedoheptulose7-phosphate <-> D-fructose-6-phosphate + D-Erythrose4-phosphate  (cytosol)
   Genes: 712961_._3_._peg_._1942 or 712961_._3_._peg_._1999

10. ATP:2-dehydro-3-deoxy-D-gluconate 6-phosphotransferase, EC 2.7.1.178, 2.7.1.45
   ATP + 2-keto-3-deoxygluconate <-> ADP + H+ + 2-Keto-3-deoxy-6-phosphogluconate  (cytosol)
   Genes: 712961_._3_._peg_._1379

11. ATP:(R)-glycerate 2-phosphotransferase, EC 2.7.1.-, 2.7.1.165, 2.7.1.31
   ATP + Glycerate <-> ADP + H+ + 2-Phospho-D-glycerate  (cytosol)
   Genes: 712961_._3_._peg_._1492

12. Deoxyribokinase, EC 2.7.1.15
   ADP + H+ + deoxyribose-5-phosphate <-> ATP + Thyminose  (cytosol)
   Genes: 712961_._3_._peg_._131

13. beta-D-Glucose-6-phosphate:NADP+ 1-oxoreductase, EC 1.1.1.49
   NADP + beta-D-Glucose 6-phosphate <-> NADPH + H+ + 6-phospho-D-glucono-1-5-lactone  (cytosol)
   Genes: 712961_._3_._peg_._173

14. 6-Phospho-D-glucono-1,5-lactone lactonohydrolase, EC 3.1.1.31
   H2O + 6-phospho-D-glucono-1-5-lactone -> H+ + 6-Phospho-D-gluconate  (cytosol)
   Genes: 712961_._3_._peg_._881

15. 6-Phospho-D-gluconate:NADP+ 2-oxidoreductase (decarboxylating), EC 1.1.1.351, 1.1.1.44
   NADP + 6-Phospho-D-gluconate -> NADPH + CO2 + D-Ribulose5-phosphate  (cytosol)
   Genes: 712961_._3_._peg_._365

Subsystem: Pentose phosphate pathway